Organism: Drosophila melanogaster
Category: Metabolite Pathway / Metabolic

Summary
Phosphatidylcholines (PC) are a class of phospholipids that incorporate a phosphocholine headgroup into a diacylglycerol backbone. They are the most abundant phospholipid in eukaryotic cell membranes and has both structural and signalling roles. In eukaryotes, there exist two phosphatidylcholine biosynthesis pathways: the Kennedy pathway and the methylation pathway. The Kennedy pathway begins with the direct phosphorylation of free choline into phosphocholine followed by conversion into CDP-choline and subsequently phosphatidylcholine. It is the major synthesis route in animals. In the visualization, all enzymes that are dark green in colour are membrane-localized. The first reaction of the Kennedy pathway involves the cytosol-localized enzyme choline/ethanolamine kinase catalyzing the conversion of choline into phosphocholine. Second, choline-phosphate cytidylyltransferase, localized to the endoplasmic reticulum membrane, catalyzes the conversion of phosphocholine to CDP-choline. Last, choline/ethanolaminephosphotransferase catalyzes phosphatidylcholine biosynthesis from CDP-choline. A parallel Kennedy pathway forms phosphatidylethanolamine from ethanolamine. Phosphatidylethanolamines (PE) are a class of phospholipids that incorporate a phosphoric acid headgroup into a diacylglycerol backbone. They are the second most abundant phospholipid in eukaryotic cell membranes, and contrary to phosphatidylcholine, they are concentrated with phosphatidylserine in the cell membrane's inner leaflet. Phosphatidylethanolamine is also synthesized from phosphatidylserine at the mitochondrial inner membrane by phosphatidylserine decarboxylase. Phosphatidylserine, itself, is synthesized using a base-exchange reaction with phosphatidylcholine. This reaction is catalyzed by phosphatidylserine synthase which is located in the endoplasmic reticulum membrane.

Steps
1. Ethanolamine + Adenosine triphosphate => Adenosine diphosphate + Hydrogen Ion + O-Phosphoethanolamine; catalyst: Ethanolamine kinase (eas)
2. Cytidine triphosphate + O-Phosphoethanolamine => CDP-Ethanolamine + Pyrophosphate; catalyst: Phosphoethanolamine cytidylyltransferase, isoform D (Pect); EC 2.7.7.14
3. CDP-Ethanolamine + DG(18:2(9Z,12Z)/20:1(11Z)/0:0) => Cytidine monophosphate + PE(18:2(9Z,12Z)/20:1(11Z)); catalyst: Bb in a boxcar, isoform B (bbc)
4. Transport: PE(18:2(9Z,12Z)/20:1(11Z)) [Endoplasmic Reticulum Membrane] => PE(18:2(9Z,12Z)/20:1(11Z)) [Mitochondrial Inner Membrane]
5. Transport: PS(18:2(9Z,12Z)/20:1(11Z)) [Endoplasmic Reticulum Membrane] => PS(18:2(9Z,12Z)/20:1(11Z)) [Mitochondrial Inner Membrane]
6. PS(18:2(9Z,12Z)/20:1(11Z)) => PE(18:2(9Z,12Z)/20:1(11Z)) + Carbon dioxide; catalyst: Phosphatidylserine decarboxylase proenzyme, mitochondrial (Pisd)
7. L-Serine + PC(18:2(9Z,12Z)/20:1(11Z)) => Choline + PS(18:2(9Z,12Z)/20:1(11Z)); catalyst: CG4825, isoform A (Pss); EC 2.7.8.-
8. Choline + Adenosine triphosphate => Adenosine diphosphate + Phosphorylcholine; catalyst: CG2201, isoform E (CG2201)
9. Cytidine triphosphate + Phosphorylcholine => CDP-Choline + Pyrophosphate; catalyst: CTP:phosphocholine cytidylyltransferase 1, isoform A (Pcyt1); EC 2.7.7.15
10. CDP-Choline + DG(18:2(9Z,12Z)/20:1(11Z)/0:0) => Cytidine monophosphate + Hydrogen Ion + PC(18:2(9Z,12Z)/20:1(11Z)); catalyst: Bb in a boxcar, isoform B (bbc)

Proteins
CG4825, isoform A (Pss, Q9VPD3); Ethanolamine kinase (eas, P54352); CG2201, isoform E (CG2201, Q2PDP3); Phosphatidylserine decarboxylase proenzyme, mitochondrial (Pisd, Q9VCE0); CTP:phosphocholine cytidylyltransferase 1, isoform A (Pcyt1, Q7K4C7); Phosphoethanolamine cytidylyltransferase, isoform D (Pect, Q86PD6); Bb in a boxcar, isoform B (bbc, A1Z9E0)

Metabolites
Adenosine diphosphate; Adenosine triphosphate; CDP-Choline; CDP-Ethanolamine; Carbon dioxide; Choline; Cytidine monophosphate; Cytidine triphosphate; DG(18:2(9Z,12Z)/20:1(11Z)/0:0); Ethanolamine; Hydrogen Ion; L-Serine; O-Phosphoethanolamine; PC(18:2(9Z,12Z)/20:1(11Z)); PE(18:2(9Z,12Z)/20:1(11Z)); PS(18:2(9Z,12Z)/20:1(11Z)); Phosphorylcholine; Pyrophosphate

References
PMID 21676256, PMID 10731132, PMID 12537568, PMID 12537572, PMID 7923374

Pathway: Phosphatidylcholine/Phosphatidylethanolamine Biosynthesis PC(18:2(9Z,12Z)/20:1(11Z)) | PE(18:2(9Z,12Z)/20:1(11Z)) (SMP0100343, PW101371)